Purine metabolism in Candidatus Kinetoplastibacterium galatii TCC219
Subsystem of Path2Models BMID000000142499, a genome-scale metabolic model of Candidatus Kinetoplastibacterium galatii TCC219. It holds 56 reactions and 37 genes.
The model assigns no subsystems; reactions are grouped by the KEGG pathway of their KEGG reaction, so a group may be only a fragment of its pathway. Arrows are two-way because the pipeline did not curate directions.

1. ATP:D-ribose-5-phosphate diphosphotransferase (MNXR55861_i), EC 2.7.6.1
   H(+) + AMP + 5-phosphoribosyl diphosphate ⇌ ATP + D-ribose 5-phosphate  (intracellular)
   Genes: ST1E_0351
   KEGG R01049

2. AMP phosphoribohydrolase (MNXR55044_i), EC 3.2.2.4
   adenine + D-ribose 5-phosphate ⇌ AMP + H2O  (intracellular)
   Genes: ST1E_0579
   KEGG R00182

3. 5-phosphoribosylamine:diphosphate phospho-alpha-D-ribosyltransferase (glutamate-amidating) (MNXR55597_i), EC 2.4.2.14
   H2O + L-glutamine zwitterion + 5-phosphoribosyl diphosphate ⇌ diphosphate(3-) + 5-phosphonato-D-ribosylaminium(1-) + L-glutamate  (intracellular)
   Genes: ST1E_0623
   KEGG R01072

4. Xanthosine-5'-phosphate:L-glutamine amido-ligase (AMP-forming) (MNXR32727_i), EC 6.3.4.1, 6.3.5.2
   H2O + 5'-xanthylate(2-) + ATP + L-glutamine zwitterion ⇌ 2 H(+) + diphosphate(3-) + GMP(3-) + AMP + L-glutamate  (intracellular)
   Genes: ST1E_0664
   KEGG R01231

5. 5'-Phosphoribosylformylglycinamide:L-glutamine amido-ligase (ADP-forming) (MNXR55855_i), EC 6.3.5.3
   H2O + ATP + L-glutamine zwitterion + N(2)-formyl-N(1)-(5-phospho-D-ribosyl)glycinamide(2-) ⇌ H(+) + 2-(Formamido)-N1-(5-prime-phosphoribosyl)acetamidine + ADP + L-glutamate + phosphate  (intracellular)
   Genes: ST1E_0619
   KEGG R04463

6. 2-(Formamido)-N1-(5-phosphoribosyl)acetamidine cyclo-ligase (ADP-forming) (MNXR55853_i), EC 6.3.3.1
   H(+) + ATP + 2-(Formamido)-N1-(5-prime-phosphoribosyl)acetamidine ⇌ H(+) + 5-amino-1-(5-phosphonato-D-ribosyl)imidazol-3-ium + ADP + phosphate  (intracellular)
   Genes: ST1E_0962
   KEGG R04208

7. 5-amino-1-(5-phospho-D-ribosyl)imidazole:carbon-dioxide ligase (ADP-forming) (MNXR590_i), EC 6.3.4.18
   2 H(+) + 5-carboxylatoamino-1-(5-O-phosphonato-D-ribosyl)imidazole(3-) + ADP + phosphate ⇌ ATP + 5-amino-1-(5-phosphonato-D-ribosyl)imidazol-3-ium + bicarbonate  (intracellular)
   Genes: ST1E_0397
   KEGG R07404

8. Xanthosine-5'-phosphate:ammonia ligase (AMP-forming) (MNXR2788_i), EC 6.3.4.1, 6.3.5.2
   2 H(+) + diphosphate(3-) + GMP(3-) + AMP ⇌ NH4(+) + 5'-xanthylate(2-) + ATP  (intracellular)
   Genes: ST1E_0664
   KEGG R01230

9. IMP:NAD+ oxidoreductase (MNXR3100_i), EC 1.1.1.205
   H(+) + NADH(2-) + 5'-xanthylate(2-) ⇌ IMP(2-) + H2O + NAD(+)  (intracellular)
   Genes: ST1E_0666
   KEGG R01130

10. IMP:L-aspartate ligase (GDP-forming) (MNXR54990_i), EC 6.3.4.4
   H(+) + IMP(2-) + L-aspartate(1-) + GTP ⇌ 2 H(+) + GDP(2-) + N(6)-(1,2-dicarboxylatoethyl)-AMP(4-) + phosphate  (intracellular)
   Genes: ST1E_0718
   KEGG R01135

11. N6-(1,2-dicarboxyethyl)AMP AMP-lyase (fumarate-forming) (MNXR514_i), EC 4.3.2.2
   AMP + fumarate(2-) ⇌ N(6)-(1,2-dicarboxylatoethyl)-AMP(4-)  (intracellular)
   Genes: ST1E_0681
   KEGG R01083

12. 2'-Deoxyguanosine 5'-diphosphate:oxidized-thioredoxin 2'-oxidoreductase (MNXR55888_i), EC 1.17.4.1
   thioredoxin + GDP(2-) ⇌ thioredoxin disulfide + H2O + dGDP  (intracellular)
   Genes: ST1E_0041 or ST1E_0043
   KEGG R02019

13. ATP:dGMP phosphotransferase (MNXR55214_i), EC 2.7.4.12, 2.7.4.8
   dGDP + ADP ⇌ ATP + dGMP(2-)  (intracellular)
   Genes: ST1E_0578
   KEGG R02090

14. 2'-Deoxyguanosine 5'-monophosphate phosphohydrolase (MNXR3881_i), EC 3.1.3.2, 3.1.3.31, 3.1.3.5, 3.1.3.6, 3.6.1.11
   H2O + dGMP(2-) ⇌ 2'-deoxyguanosine + phosphate  (intracellular)
   Genes: ST1E_0560
   KEGG R01968

15. ATP:deoxyguanosine 5'-phosphotransferase (MNXR1527_i), EC 2.7.1.113, 2.7.1.74
   H(+) + dGMP(2-) + ADP ⇌ ATP + 2'-deoxyguanosine  (intracellular)
   Genes: ST1E_0560
   KEGG R01967

16. 2'-Deoxyguanosine 5'-triphosphate diphosphohydrolase (MNXR3894_i), EC 3.5.4.25, 3.6.1.-, 3.6.1.19, 3.6.1.23, 3.6.1.55, 3.6.1.56
   H2O + dGTP(3-) ⇌ H(+) + diphosphate(3-) + dGMP(2-)  (intracellular)
   Genes: ST1E_0675
   KEGG R01855

17. ATP:polynucleotide adenylyltransferase (MNXR59150_i), EC 2.7.7.19, 2.7.7.48, 2.7.7.6
   ATP + A 3'-phosphopolynucleotide ⇌ diphosphate(3-) + A 3'-phosphopolynucleotide  (intracellular)
   Genes: ST1E_0164 or ST1E_0198 or ST1E_0200 or ST1E_0577
   KEGG R00435

18. polyribonucleotide:phosphate adenylyltransferase (MNXR59152_i), EC 2.7.7.8
   A 3'-phosphopolynucleotide + phosphate ⇌ A 3'-phosphopolynucleotide + ADP  (intracellular)
   Genes: ST1E_0890
   KEGG R00437

19. polyribonucleotide:phosphate guanylyltransferase (MNXR59154_i), EC 2.7.7.8
   A 3'-phosphopolynucleotide + phosphate ⇌ GDP(2-) + A 3'-phosphopolynucleotide  (intracellular)
   Genes: ST1E_0890
   KEGG R00439

20. GTP:RNA guanylyltransferase (DNA-directed) (MNXR59156_i), EC 2.7.7.48, 2.7.7.6
   A 3'-phosphopolynucleotide + GTP ⇌ diphosphate(3-) + A 3'-phosphopolynucleotide  (intracellular)
   Genes: ST1E_0164 or ST1E_0198 or ST1E_0200 or ST1E_0577
   KEGG R00441

21. Deoxyadenosine 5'-triphosphate:DNA deoxynucleotidyltransferase (DNA-directed) (MNXR14582_i), EC 2.7.7.7
   diphosphate(3-) + DNA ⇌ dATP + DNA  (intracellular)
   Genes: ST1E_0018 or ST1E_0225 or ST1E_0403 or ST1E_0445 or ST1E_0470 or ST1E_0659 or ST1E_0746 or ST1E_0811
   KEGG R00375

22. ATP:dADP phosphotransferase (MNXR55765_i), EC 2.7.4.6
   ATP + dADP ⇌ dATP + ADP  (intracellular)
   Genes: ST1E_0734
   KEGG R01137

23. dATP:pyruvate 2-O-phosphotransferase (MNXR59224_i), EC 2.7.1.40
   pyruvate + dATP ⇌ H(+) + dADP + phosphoenolpyruvate  (intracellular)
   Genes: ST1E_0734
   KEGG R01138

24. 2'-Deoxyadenosine 5'-diphosphate:oxidized-thioredoxin 2'-oxidoreductase (MNXR55886_i), EC 1.17.4.1
   thioredoxin + ADP ⇌ thioredoxin disulfide + H2O + dADP  (intracellular)
   Genes: ST1E_0041 or ST1E_0043
   KEGG R02017

25. ATP:dAMP phosphotransferase (MNXR55198_i), EC 2.7.4.11, 2.7.4.3
   dADP + ADP ⇌ ATP + dAMP  (intracellular)
   Genes: ST1E_0585
   KEGG R01547

26. 2'-Deoxyadenosine 5'-monophosphate phosphohydrolase (MNXR3879_i), EC 3.1.3.5
   H2O + dAMP ⇌ 2'-deoxyadenosine + phosphate  (intracellular)
   Genes: ST1E_0560
   KEGG R02088

27. ATP:deoxyadenosine 5'-phosphotransferase (MNXR1405_i), EC 2.7.1.74, 2.7.1.76
   H(+) + dAMP + ADP ⇌ ATP + 2'-deoxyadenosine  (intracellular)
   Genes: ST1E_0560
   KEGG R02089

28. ATP:pyruvate 2-O-phosphotransferase (MNXR4545_i), EC 2.7.1.40
   pyruvate + ATP ⇌ H(+) + ADP + phosphoenolpyruvate  (intracellular)
   Genes: ST1E_0734 or ST1E_0649
   KEGG R00200

29. GTP:pyruvate 2-O-phosphotransferase (MNXR59149_i), EC 2.7.1.40
   H(+) + pyruvate + GTP ⇌ H(+) + GDP(2-) + phosphoenolpyruvate  (intracellular)
   Genes: ST1E_0734
   KEGG R00430

30. ATP:GMP phosphotransferase (MNXR55568_i), EC 2.7.4.8
   H(+) + GMP(3-) + ATP ⇌ GDP(2-) + ADP  (intracellular)
   Genes: ST1E_0578
   KEGG R00332

31. ATP:GDP phosphotransferase (MNXR55757_i), EC 2.7.4.6, 2.7.4.8
   H(+) + GTP + ADP ⇌ ATP + GDP(2-)  (intracellular)
   Genes: ST1E_0734
   KEGG R00330

32. dGTP:pyruvate 2-O-phosphotransferase (MNXR59293_i), EC 2.7.1.40
   pyruvate + dGTP(3-) ⇌ H(+) + dGDP + phosphoenolpyruvate  (intracellular)
   Genes: ST1E_0734
   KEGG R01858

33. ATP:dGDP phosphotransferase (MNXR55762_i), EC 2.7.4.6
   H(+) + ATP + dGDP ⇌ dGTP(3-) + ADP  (intracellular)
   Genes: ST1E_0734
   KEGG R01857

34. Deoxyguanosine 5'-triphosphate:DNA deoxynucleotidyltransferase (DNA-directed) (MNXR14583_i), EC 2.7.7.7
   diphosphate(3-) + DNA ⇌ dGTP(3-) + DNA  (intracellular)
   Genes: ST1E_0018 or ST1E_0225 or ST1E_0403 or ST1E_0445 or ST1E_0470 or ST1E_0659 or ST1E_0746 or ST1E_0811
   KEGG R00376

35. Inosine 5'-triphosphate pyrophosphohydrolase (MNXR3904_i), EC 3.6.1.-, 3.6.1.19, 3.6.1.8
   H2O + ITP(3-) ⇌ H(+) + diphosphate(3-) + IMP(2-)  (intracellular)
   Genes: ST1E_0675
   KEGG R00720

36. Inosine 5'-monophosphate phosphohydrolase (MNXR3873_i), EC 3.1.3.1, 3.1.3.31, 3.1.3.5
   inosine + phosphate ⇌ IMP(2-) + H2O  (intracellular)
   Genes: ST1E_0560
   KEGG R01126

37. IMP 1,2-hydrolase (decyclizing) (MNXR3099_i), EC 2.1.2.3, 3.5.4.10
   IMP(2-) + H2O ⇌ 5-formamido-1-(5-phospho-D-ribosyl)imidazole-4-carboxamide(2-)  (intracellular)
   Genes: ST1E_0933
   KEGG R01127

38. 10-Formyltetrahydrofolate:5'-phosphoribosyl-5-amino-4-imidazolecarboxamide formyltransferase (MNXR588_i), EC 2.1.2.3
   10-formyltetrahydrofolate(2-) + 5-amino-1-(5-phospho-D-ribosyl)imidazole-4-carboxamide(2-) ⇌ 5-formamido-1-(5-phospho-D-ribosyl)imidazole-4-carboxamide(2-) + (6S)-5,6,7,8-tetrahydrofolate  (intracellular)
   Genes: ST1E_0933 or ST1E_0519
   KEGG R04560

39. 5-formaminoimidazole-4-carboxamide-1-beta-D-ribofuranosyl 5'-monophosphate synthetase (MNXR589_i), EC 6.3.4.-
   ATP + 5-amino-1-(5-phospho-D-ribosyl)imidazole-4-carboxamide(2-) + formate ⇌ 5-formamido-1-(5-phospho-D-ribosyl)imidazole-4-carboxamide(2-) + ADP + phosphate  (intracellular)
   Genes: ST1E_0933
   KEGG R06975

40. 10-Formyltetrahydrofolate:5'-phosphoribosylglycinamide formyltransferase (MNXR2551_i), EC 2.1.2.2
   H(+) + N(2)-formyl-N(1)-(5-phospho-D-ribosyl)glycinamide(2-) + (6S)-5,6,7,8-tetrahydrofolate ⇌ 10-formyltetrahydrofolate(2-) + N(1)-(5-phospho-D-ribosyl)glycinamide(1-)  (intracellular)
   Genes: ST1E_0519 or ST1E_0933
   KEGG R04325

41. 5-Phospho-D-ribosylamine:glycine ligase (ADP-forming) (MNXR4421_i), EC 6.3.4.13
   H(+) + N(1)-(5-phospho-D-ribosyl)glycinamide(1-) + ADP + phosphate ⇌ glycine + ATP + 5-phosphonato-D-ribosylaminium(1-)  (intracellular)
   Genes: ST1E_0483
   KEGG R04144

42. GTP diphosphohydrolase (diphosphate-forming) (MNXR3897_i), EC 3.5.4.25, 3.6.1.19, 3.6.1.55, 3.6.1.8, 3.6.1.9
   H2O + GTP ⇌ H(+) + diphosphate(3-) + GMP(3-)  (intracellular)
   Genes: ST1E_0675
   KEGG R00426

43. Guanosine 5'-monophosphate phosphohydrolase (MNXR3882_i), EC 3.1.3.1, 3.1.3.2, 3.1.3.25, 3.1.3.31, 3.1.3.5, 3.1.3.6, 3.6.1.11
   guanosine + phosphate ⇌ GMP(3-) + H2O  (intracellular)
   Genes: ST1E_0560
   KEGG R01227

44. XTP pyrophosphohydrolase (MNXR3896_i), EC 3.6.1.-, 3.6.1.19
   H(+) + diphosphate(3-) + 5'-xanthylate(2-) ⇌ XTP(3-) + H2O  (intracellular)
   Genes: ST1E_0675
   KEGG R02720

45. 2'-Deoxyinosine-5'-triphosphate pyrophosphohydrolase (MNXR55792_i), EC 3.6.1.-, 3.6.1.19
   dITP + H2O ⇌ H(+) + diphosphate(3-) + dIMP  (intracellular)
   Genes: ST1E_0675
   KEGG R03531

46. Xanthosine 5'-phosphate phosphohydrolase (MNXR3872_i), EC 3.1.3.5
   H2O + 5'-xanthylate(2-) ⇌ xanthosine + phosphate  (intracellular)
   Genes: ST1E_0560
   KEGG R02719

47. 1-(5'-Phosphoribosyl)-5-amino-4-(N-succinocarboxamide)-imidazole AMP-lyase (MNXR515_i), EC 4.3.2.2
   (2S)-2-[5-amino-1-(5-O-phosphonato-beta-D-ribosyl)imidazole-4-carboxamido]succinate ⇌ 5-amino-1-(5-phospho-D-ribosyl)imidazole-4-carboxamide(2-) + fumarate(2-)  (intracellular)
   Genes: ST1E_0681
   KEGG R04559

48. 1-(5-Phosphoribosyl)-5-amino-4-carboxyimidazole:L-aspartate ligase (ADP-forming) (MNXR4425_i), EC 6.3.2.6
   H(+) + (2S)-2-[5-amino-1-(5-O-phosphonato-beta-D-ribosyl)imidazole-4-carboxamido]succinate + ADP + phosphate ⇌ ATP + L-aspartate(1-) + 5-amino-1-(5-phosphonato-D-ribosyl)imidazole-4-carboxylate  (intracellular)
   Genes: ST1E_0395
   KEGG R04591

49. 5-carboxyamino-1-(5-phospho-D-ribosyl)imidazole carboxymutase (MNXR591_i), EC 5.4.99.18
   5-amino-1-(5-phosphonato-D-ribosyl)imidazole-4-carboxylate ⇌ 5-carboxylatoamino-1-(5-O-phosphonato-D-ribosyl)imidazole(3-)  (intracellular)
   Genes: ST1E_0396
   KEGG R07405

50. ATP:ADP phosphatransferase (MNXR883_i), EC 2.4.2.12, 2.7.4.6, 3.6.4.10
   ATP + ADP ⇌ ATP + ADP  (intracellular)
   Genes: ST1E_0734
   KEGG R00124

51. ATP:AMP phosphotransferase (MNXR479_i), EC 2.7.4.3
   AMP + ATP ⇌ 2 ADP  (intracellular)
   Genes: ST1E_0585
   KEGG R00127

52. ATP:IDP phosphotransferase (MNXR55766_i), EC 2.7.4.6
   H(+) + ATP + IDP ⇌ ITP(3-) + ADP  (intracellular)
   Genes: ST1E_0734
   KEGG R00722

53. P1,P4-bis(5'-adenosyl)-tetraphosphate nucleotidebisphosphohydrolase (MNXR734_i), EC 3.6.1.41
   2 H(+) + 2 ADP ⇌ P(1),P(4)-bis(5'-adenosyl) tetraphosphate(4-) + H2O  (intracellular)
   Genes: ST1E_0052
   KEGG R00125

54. ATP:dIDP phosphotransferase (MNXR55758_i), EC 2.7.4.6
   dIDP + ATP ⇌ dITP + ADP  (intracellular)
   Genes: ST1E_0734
   KEGG R03530

55. ATP:adenosine 5'-phosphotransferase (MNXR486_i), EC 2.7.1.20, 2.7.1.74
   H(+) + AMP + ADP ⇌ adenosine + ATP  (intracellular)
   Genes: ST1E_0560
   KEGG R00185

56. Adenosine 5'-monophosphate phosphohydrolase (MNXR3880_i), EC 3.1.3.1, 3.1.3.2, 3.1.3.31, 3.1.3.5, 3.1.3.6, 3.6.1.11, 3.6.1.5, 3.6.1.9
   adenosine + phosphate ⇌ AMP + H2O  (intracellular)
   Genes: ST1E_0560
   KEGG R00183

Genes: ST1E_0351, ST1E_0041, ST1E_0043, ST1E_0623, ST1E_0483, ST1E_0519, ST1E_0933, ST1E_0962, ST1E_0681, ST1E_0395, ST1E_0890, ST1E_0164, ST1E_0198, ST1E_0200, ST1E_0577, ST1E_0018, ST1E_0225, ST1E_0403, ST1E_0445, ST1E_0470, ST1E_0659, ST1E_0746, ST1E_0811, ST1E_0734, ST1E_0585, ST1E_0718, ST1E_0560, ST1E_0579, ST1E_0666, ST1E_0664, ST1E_0578, ST1E_0052, ST1E_0619, ST1E_0675, ST1E_0397, ST1E_0396, ST1E_0649